Transport, Outer Membrane Porin in an organism or community that the file does not name (part 2 of 2)
Subsystem of SRR9220606.asm1 (Gibbons-Lab/2021_microbiome_course_data), a genome-scale metabolic model of an organism or community that the file does not name. It holds 285 reactions and 11 genes.
The model file names no subsystems; reactions are grouped by the subsystem or pathway that their identifiers have in BiGG, VMH, KEGG or MetaCyc, so a group may be only a fragment of its pathway.

141. L-glutamate transport via diffusion (extracellular to periplasm)
   L-Glutamate [extracellular space] <-> L-Glutamate [periplasm]
   Genes: k141_597_36 or k141_61_23 or k141_949_212 or k141_965_57

142. Glyceraldehyde transport via diffusion (extracellular to periplasm)
   D-Glyceraldehyde [extracellular space] <-> D-Glyceraldehyde [periplasm]
   Genes: k141_597_36 or k141_61_23 or k141_949_212 or k141_965_57

143. Glycine betaine transport via diffusion (extracellular to periplasm)
   Glycine betaine [extracellular space] <-> Glycine betaine [periplasm]
   Genes: k141_597_36 or k141_61_23 or k141_949_212 or k141_965_57

144. Glycerol-2-phosphate transport via diffusion (extracellular to periplasm)
   Glycerol 2-phosphate [extracellular space] <-> Glycerol 2-phosphate [periplasm]
   Genes: k141_597_36 or k141_61_23 or k141_949_212 or k141_965_57

145. Glycerol-3-phosphate transport via diffusion (extracellular to periplasm)
   Glycerol 3-phosphate [extracellular space] <-> Glycerol 3-phosphate [periplasm]
   Genes: k141_597_36 or k141_61_23 or k141_949_212 or k141_965_57

146. D-glycerate transport via diffusion (extracellular to periplasm)
   (R)-Glycerate [extracellular space] <-> (R)-Glycerate [periplasm]
   Genes: k141_597_36 or k141_61_23 or k141_949_212 or k141_965_57

147. Glycolate transport via diffusion (extracellular to periplasm)
   Glycolate [extracellular space] <-> Glycolate [periplasm]
   Genes: k141_597_36 or k141_61_23 or k141_949_212 or k141_965_57

148. Glycerol transport via diffusion (extracellular to periplasm)
   Glycerol [extracellular space] <-> Glycerol [periplasm]
   Genes: k141_597_36 or k141_61_23 or k141_949_212 or k141_965_57

149. Glycine transport via diffusion (extracellular to periplasm)
   Glycine [extracellular space] <-> Glycine [periplasm]
   Genes: k141_597_36 or k141_61_23 or k141_949_212 or k141_965_57

150. GMP transport via diffusion (extracellular to periplasm)
   GMP [extracellular space] <-> GMP [periplasm]
   Genes: k141_597_36 or k141_61_23 or k141_949_212 or k141_965_57

151. Guanosine transport via diffusion (extracellular to periplasm)
   Guanosine [extracellular space] <-> Guanosine [periplasm]
   Genes: k141_597_36 or k141_61_23 or k141_949_212 or k141_965_57

152. Glutathione transport via diffusion (extracellular to periplasm)
   Reduced glutathione [extracellular space] <-> Reduced glutathione [periplasm]
   Genes: k141_597_36 or k141_61_23 or k141_949_212 or k141_965_57

153. GTP transport via diffusion (extracellular to periplasm)
   GTP [extracellular space] <-> GTP [periplasm]
   Genes: k141_597_36 or k141_61_23 or k141_949_212 or k141_965_57

154. Hydrogen peroxide transport via diffusion (external)
   Hydrogen peroxide [extracellular space] <-> Hydrogen peroxide [periplasm]
   Genes: k141_597_36 or k141_61_23 or k141_949_212 or k141_965_57 (can also be spontaneous)

155. H2O transport via diffusion (extracellular to periplasm)
   H2O [extracellular space] <-> H2O [periplasm]
   Genes: k141_247_89 or k141_449_124 or k141_597_36 or k141_61_23 or k141_949_212 or k141_965_37 or k141_965_57 (can also be spontaneous)

156. H2s transport via diffusion (extracellular to periplasm)
   Hydrogen sulfide [extracellular space] <-> Hydrogen sulfide [periplasm]
   Genes: k141_597_36 or k141_61_23 or k141_949_212 or k141_965_57

157. Hydrogen transport via diffusion (extracellular to periplasm)
   Hydrogen [extracellular space] <-> Hydrogen [periplasm]
   Genes: k141_597_36 or k141_61_23 or k141_949_173 or k141_949_212 or k141_965_57

158. 3-hydroxycinnamic acid transport via diffusion (extracellular to periplasm)
   3-hydroxycinnamic acid [extracellular space] <-> 3-hydroxycinnamic acid [periplasm]
   Genes: k141_597_36 or k141_61_23 or k141_949_212 or k141_965_57

159. Mercury (Hg+2) transport via diffusion (extracellular to periplasm)
   Mercury charged 2 [extracellular space] <-> Mercury charged 2 [periplasm]
   Genes: k141_597_36 or k141_61_23 or k141_949_212 or k141_965_57

160. L-histidine transport via diffusion (extracellular to periplasm)
   L-Histidine [extracellular space] <-> L-Histidine [periplasm]
   Genes: k141_597_36 or k141_61_23 or k141_949_212 or k141_965_57

161. L-homoserine transport via diffusion (extracellular to periplasm)
   L-Homoserine [extracellular space] <-> L-Homoserine [periplasm]
   Genes: k141_597_36 or k141_61_23 or k141_949_212 or k141_965_57

162. 3-(3-hydroxyphenyl)propionate transport via diffusion (extracellular to periplasm)
   3-(3-hydroxy-phenyl)propionate [extracellular space] <-> 3-(3-hydroxy-phenyl)propionate [periplasm]
   Genes: k141_597_36 or k141_61_23 or k141_949_212 or k141_965_57

163. Hexanoate transport via diffusion (extracellular to periplasm)
   Hexanoate (n-C6:0) [extracellular space] <-> Hexanoate (n-C6:0) [periplasm]
   Genes: k141_597_36 or k141_61_23 or k141_949_212 or k141_965_57

164. Hypoxanthine transport via diffusion (extracellular to periplasm)
   Hypoxanthine [extracellular space] <-> Hypoxanthine [periplasm]
   Genes: k141_597_36 or k141_61_23 or k141_949_212 or k141_965_57

165. Proton transport via diffusion (extracellular to periplasm)
   H+ [extracellular space] <-> H+ [periplasm]
   Genes: k141_597_36 or k141_61_23 or k141_949_212 or k141_965_57

166. Citrate transport via diffusion extracellular to periplasm
   Isocitrate [extracellular space] <-> Isocitrate [periplasm]
   Genes: k141_597_36 or k141_61_23 or k141_949_212

167. L-idonate transport via diffusion (extracellular to periplasm)
   L-Idonate [extracellular space] <-> L-Idonate [periplasm]
   Genes: k141_597_36 or k141_61_23 or k141_949_212 or k141_965_57

168. L-isoleucine transport via diffusion (extracellular to periplasm)
   L-Isoleucine [extracellular space] <-> L-Isoleucine [periplasm]
   Genes: k141_597_36 or k141_61_23 or k141_949_212 or k141_965_57

169. IMP transport via diffusion (extracellular to periplasm)
   IMP [extracellular space] <-> IMP [periplasm]
   Genes: k141_597_36 or k141_61_23 or k141_949_212 or k141_965_57

170. Indole transport via diffusion (extracellular to periplasm)
   Indole [extracellular space] <-> Indole [periplasm]
   Genes: k141_597_36 or k141_61_23 or k141_949_212 or k141_965_57

171. Inositol transport via diffusion (extracellular to periplasm)
   Myo-Inositol [extracellular space] <-> Myo-Inositol [periplasm]
   Genes: k141_597_36 or k141_61_23 or k141_949_212 or k141_965_57

172. Isethionate transport via diffusion (extracellular to periplasm)
   Isethionic acid [extracellular space] <-> Isethionic acid [periplasm]
   Genes: k141_597_36 or k141_61_23 or k141_770_120 or k141_949_212 or k141_965_57

173. Potassium transport via diffusion (extracellular to periplasm)
   Potassium [extracellular space] <-> Potassium [periplasm]
   Genes: k141_597_36 or k141_61_23 or k141_949_212 or k141_965_57

174. L-alanyl-D-glutamate transport via diffusion (extracellular to periplasm)
   L-alanine-D-glutamate [extracellular space] <-> L-alanine-D-glutamate [periplasm]
   Genes: k141_597_36 or k141_61_23 or k141_949_212 or k141_965_57

175. L-alanyl-L-glutamate transport via diffusion (extracellular to periplasm)
   L-alanine-L-glutamate [extracellular space] <-> L-alanine-L-glutamate [periplasm]
   Genes: k141_597_36 or k141_61_23 or k141_949_212 or k141_965_57

176. Lactose transport via diffusion (extracellular to periplasm)
   Lactose [extracellular space] <-> Lactose [periplasm]
   Genes: k141_597_36 or k141_61_23 or k141_949_212 or k141_965_57

177. L-leucine transport via diffusion (extracellular to periplasm)
   L-Leucine [extracellular space] <-> L-Leucine [periplasm]
   Genes: k141_597_36 or k141_61_23 or k141_949_212 or k141_965_57

178. Lipoate transport via diffusion (extracellular to periplasm)
   Lipoate [extracellular space] <-> Lipoate [periplasm]
   Genes: k141_597_36 or k141_61_23 or k141_949_212 or k141_965_57

179. L-lysine transport via diffusion (extracellular to periplasm)
   L-Lysine [extracellular space] <-> L-Lysine [periplasm]
   Genes: k141_597_36 or k141_61_23 or k141_949_212 or k141_965_57

180. L-Lyxose transport via diffusion (extracellular to periplasm)
   L-Lyxose [extracellular space] <-> L-Lyxose [periplasm]
   Genes: k141_597_36 or k141_61_23 or k141_949_212 or k141_965_57

181. L-lactate transport via diffusion (extracellular to periplasm)
   L-Lactate [extracellular space] <-> L-Lactate [periplasm]
   Genes: k141_597_36 or k141_61_23 or k141_949_212 or k141_965_57

182. D-Malate transport via diffusion (extracellular to periplasm)
   D-Malate [extracellular space] <-> D-Malate [periplasm]
   Genes: k141_597_36 or k141_61_23 or k141_949_212 or k141_965_57

183. Malate transport via diffusion (extracellular to periplasm)
   L-Malate [extracellular space] <-> L-Malate [periplasm]
   Genes: k141_597_36 or k141_61_23 or k141_949_212 or k141_965_57

184. Mannose 6-phosphate transport via diffusion (extracellular to periplasm)
   D-Mannose 6-phosphate [extracellular space] <-> D-Mannose 6-phosphate [periplasm]
   Genes: k141_597_36 or k141_61_23 or k141_949_212 or k141_965_57

185. 2-O-alpha-mannosyl-D-glycerate transport via diffusion (extracellular to periplasm)
   2(alpha-D-Mannosyl)-D-glycerate [extracellular space] <-> 2(alpha-D-Mannosyl)-D-glycerate [periplasm]
   Genes: k141_597_36 or k141_61_23 or k141_949_212 or k141_965_57

186. D-mannose transport via diffusion (extracellular to periplasm)
   D-Mannose [extracellular space] <-> D-Mannose [periplasm]
   Genes: k141_597_36 or k141_61_23 or k141_949_212 or k141_965_57

187. Melibiose transport via diffusion (extracellular to periplasm)
   Melibiose [extracellular space] <-> Melibiose [periplasm]
   Genes: k141_597_36 or k141_61_23 or k141_949_212 or k141_965_57

188. Methanol transport via diffusion (extracellular to periplasm)
   Methanol [extracellular space] <-> Methanol [periplasm]
   Genes: k141_597_36 or k141_61_23 or k141_949_212 or k141_965_57 (can also be spontaneous)

189. D-methionine transport via diffusion (extracellular to periplasm)
   D-Methionine [extracellular space] <-> D-Methionine [periplasm]
   Genes: k141_597_36 or k141_61_23 or k141_949_212 or k141_965_57

190. L-methionine S-oxide diffusion (extracellular)
   L-Methionine Sulfoxide [extracellular space] <-> L-Methionine Sulfoxide [periplasm]
   Genes: k141_597_36 or k141_61_23 or k141_949_212 or k141_965_57

191. L-methionine R-oxide diffusion (extracellular)
   L-methionine-R-sulfoxide [extracellular space] <-> L-methionine-R-sulfoxide [periplasm]
   Genes: k141_597_36 or k141_61_23 or k141_949_212 or k141_965_57

192. L-methionine transport via diffusion (extracellular to periplasm)
   L-Methionine [extracellular space] <-> L-Methionine [periplasm]
   Genes: k141_597_36 or k141_61_23 or k141_949_212 or k141_965_57

193. Magnesium (Mg+2) transport via diffusion (extracellular to periplasm)
   Magnesium [extracellular space] <-> Magnesium [periplasm]
   Genes: k141_597_36 or k141_61_23 or k141_949_212 or k141_965_57

194. S-methyl-L-methionine transport via diffusion (extracellular to periplasm)
   S-Methyl-L-methionine [extracellular space] <-> S-Methyl-L-methionine [periplasm]
   Genes: k141_597_36 or k141_61_23 or k141_949_212 or k141_965_57

195. Mannitol transport via diffusion (extracellular to periplasm)
   D-Mannitol [extracellular space] <-> D-Mannitol [periplasm]
   Genes: k141_597_36 or k141_61_23 or k141_949_212 or k141_965_57

196. Manganese (Mn+2) transport via diffusion (extracellular to periplasm)
   Manganese [extracellular space] <-> Manganese [periplasm]
   Genes: k141_597_36 or k141_61_23 or k141_949_212 or k141_965_57

197. Molybdate transport via diffusion (extracellular to periplasm)
   Molybdate [extracellular space] <-> Molybdate [periplasm]
   Genes: k141_597_36 or k141_61_23 or k141_949_212 or k141_965_57

198. Methanesulfonate transport via diffusion (extracellular to periplasm)
   Methanesulfonate [extracellular space] <-> Methanesulfonate [periplasm]
   Genes: k141_597_36 or k141_61_23 or k141_770_120 or k141_949_212 or k141_965_57

199. Nitrious oxide transport via diffusion (extracellular to periplasm)
   Nitrous oxide [extracellular space] <-> Nitrous oxide [periplasm]
   Genes: k141_597_36 or k141_61_23 or k141_949_212 or k141_965_57

200. Nicotinic acid transport via diffusion (extracellular to periplasm)
   Nicotinate [extracellular space] <-> Nicotinate [periplasm]
   Genes: k141_597_36 or k141_61_23 or k141_949_212 or k141_965_57

201. Sodium transport via diffusion (extracellular to periplasm)
   Sodium [extracellular space] <-> Sodium [periplasm]
   Genes: k141_597_36 or k141_61_23 or k141_949_212 or k141_965_57

202. Ammonia transport via diffusion (extracellular to periplasm)
   Ammonium [extracellular space] <-> Ammonium [periplasm]
   Genes: k141_597_36 or k141_61_23 or k141_949_212 or k141_965_57 (can also be spontaneous)

203. Nickel transport via diffusion (extracellular to periplasm)
   Nickel [extracellular space] <-> Nickel [periplasm]
   Genes: k141_597_36 or k141_61_23 or k141_949_212 or k141_965_57

204. NMN transport via diffusion (extracellular to periplasm)
   NMN [extracellular space] <-> NMN [periplasm]
   Genes: k141_597_36 or k141_61_23 or k141_949_212 or k141_965_57

205. Nitrite transport via diffusion (extracellular to periplasm)
   Nitrite [extracellular space] <-> Nitrite [periplasm]
   Genes: k141_597_36 or k141_61_23 or k141_949_212 or k141_965_57

206. Nitrate transport via diffusion (extracellular to periplasm)
   Nitrate [extracellular space] <-> Nitrate [periplasm]
   Genes: k141_597_36 or k141_61_23 or k141_949_212 or k141_965_57

207. Nitric oxide transport via diffusion (extracellular to periplasm)
   Nitric oxide [extracellular space] <-> Nitric oxide [periplasm]
   Genes: k141_597_36 or k141_61_23 or k141_949_212 or k141_965_57

208. Superoxide anion transport via diffusion (extracellular to periplasm)
   Superoxide anion [extracellular space] <-> Superoxide anion [periplasm]
   Genes: k141_597_36 or k141_61_23 or k141_949_212 or k141_965_57

209. Oxygen transport via diffusion (extracellular to periplasm)
   O2 [extracellular space] <-> O2 [periplasm]
   Genes: k141_597_36 or k141_61_23 or k141_949_212 or k141_965_57 (can also be spontaneous)

210. Oxaloacetate transport via diffusion extracellular to periplasm, EC 5.3.2.2
   Oxaloacetate [extracellular space] <-> Oxaloacetate [periplasm]
   Genes: k141_597_36 or k141_61_23 or k141_949_212

211. Octanoate transport via diffusion (extracellular to periplasm)
   Octanoate (n-C8:0) [extracellular space] <-> Octanoate (n-C8:0) [periplasm]
   Genes: k141_597_36 or k141_61_23 or k141_949_212 or k141_965_57

212. Ornithine transport via diffusion (extracellular to periplasm)
   Ornithine [extracellular space] <-> Ornithine [periplasm]
   Genes: k141_597_36 or k141_61_23 or k141_949_212 or k141_965_57

213. Orotate transport via diffusion (extracellular to periplasm)
   Orotate [extracellular space] <-> Orotate [periplasm]
   Genes: k141_597_36 or k141_61_23 or k141_949_212 or k141_965_57

214. Phenethylacetaldehyde transport via diffusion (extracellular to periplasm)
   Phenylacetaldehyde [extracellular space] <-> Phenylacetaldehyde [periplasm]
   Genes: k141_597_36 or k141_61_23 or k141_949_212 or k141_965_57

215. Phenethylamine transport via diffusion (extracellular to periplasm)
   Phenethylamine [extracellular space] <-> Phenethylamine [periplasm]
   Genes: k141_597_36 or k141_61_23 or k141_949_212 or k141_965_57

216. Phosphoenolpyruvate transport via diffusion extracellular to periplasm
   Phosphoenolpyruvate [extracellular space] <-> Phosphoenolpyruvate [periplasm]
   Genes: k141_597_36 or k141_61_23 or k141_949_212

217. L-phenylalanine transport via diffusion (extracellular to periplasm)
   L-Phenylalanine [extracellular space] <-> L-Phenylalanine [periplasm]
   Genes: k141_597_36 or k141_61_23 or k141_949_212 or k141_965_57

218. Phosphate transport via diffusion (extracellular to periplasm)
   Phosphate [extracellular space] <-> Phosphate [periplasm]
   Genes: k141_597_36 or k141_61_23 or k141_949_212 or k141_965_57

219. Pantothenate transport via diffusion (extracellular to periplasm)
   (R)-Pantothenate [extracellular space] <-> (R)-Pantothenate [periplasm]
   Genes: k141_597_36 or k141_61_23 or k141_949_212 or k141_965_57

220. Propanal transport via diffusion (extracellular to periplasm)
   Propanal [extracellular space] <-> Propanal [periplasm]
   Genes: k141_597_36 or k141_61_23 or k141_949_212 or k141_965_57

221. Propionate transport via diffusion
   Propionate (n-C3:0) [extracellular space] <-> Propionate (n-C3:0) [periplasm]
   Genes: k141_597_36 or k141_61_23 or k141_949_212 or k141_965_57

222. 3-phenylpropionate transport via diffusion (extracellular to periplasm)
   Phenylpropanoate [extracellular space] <-> Phenylpropanoate [periplasm]
   Genes: k141_597_36 or k141_61_23 or k141_949_212 or k141_965_57

223. Phosphonate transport via diffusion (extracellular to periplasm)
   Phosphonate [extracellular space] <-> Phosphonate [periplasm]
   Genes: k141_597_36 or k141_61_23 or k141_949_212 or k141_965_57

224. L-Prolinylglycine transport via diffusion (extracellular to periplasm)
   L-Prolinylglycine [extracellular space] <-> L-Prolinylglycine [periplasm]
   Genes: k141_597_36 or k141_61_23 or k141_949_212 or k141_965_57

225. L-proline transport via diffusion (extracellular to periplasm)
   L-Proline [extracellular space] <-> L-Proline [periplasm]
   Genes: k141_597_36 or k141_61_23 or k141_949_212 or k141_965_57

226. Phospho-L-serine transport via diffusion (extracellular to periplasm)
   O-Phospho-L-serine [extracellular space] <-> O-Phospho-L-serine [periplasm]
   Genes: k141_597_36 or k141_61_23 or k141_949_212 or k141_965_57

227. Pseudouridine transport via diffusion (extracellular to periplasm)
   Pseudouridine [extracellular space] <-> Pseudouridine [periplasm]
   Genes: k141_597_36 or k141_61_23 or k141_949_212 or k141_965_57

228. Putrescine transport via diffusion (extracellular to periplasm)
   Putrescine [extracellular space] <-> Putrescine [periplasm]
   Genes: k141_597_36 or k141_61_23 or k141_949_212 or k141_965_57

229. Pyridoxamine transport via diffusion (extracellular)
   Pyridoxamine [extracellular space] <-> Pyridoxamine [periplasm]
   Genes: k141_597_36 or k141_61_23 or k141_949_212 or k141_965_57

230. Pyridoxine transport via diffusion (extracellular)
   Pyridoxine [extracellular space] <-> Pyridoxine [periplasm]
   Genes: k141_597_36 or k141_61_23 or k141_949_212 or k141_965_57

231. Pyridoxal transport via diffusion (extracellular)
   Pyridoxal [extracellular space] <-> Pyridoxal [periplasm]
   Genes: k141_597_36 or k141_61_23 or k141_949_212 or k141_965_57

232. Pyruvate transport via diffusion (extracellular to periplasm)
   Pyruvate [extracellular space] <-> Pyruvate [periplasm]
   Genes: k141_597_36 or k141_61_23 or k141_949_212 or k141_965_57

233. Quinate transport via diffusion (extracellular to periplasm)
   Quinate [extracellular space] <-> Quinate [periplasm]
   Genes: k141_597_36 or k141_61_23 or k141_949_212 or k141_965_57

234. Ribose 5-phosphate transport via diffusion (extracellular to periplasm)
   Alpha-D-Ribose 5-phosphate [extracellular space] <-> Alpha-D-Ribose 5-phosphate [periplasm]
   Genes: k141_597_36 or k141_61_23 or k141_949_212 or k141_965_57

235. Raffinose transport transport via diffusion extracellular to periplasm
   Raffinose [extracellular space] <-> Raffinose [periplasm]
   Genes: k141_597_36 or k141_61_23 or k141_949_212 or k141_965_57

236. Ribose transport via diffusion (extracellular to periplasm)
   D-Ribose [extracellular space] <-> D-Ribose [periplasm]
   Genes: k141_597_36 or k141_61_23 or k141_949_212 or k141_965_57

237. L-rhamnose transport via diffusion (extracellular to periplasm)
   L-Rhamnose [extracellular space] <-> L-Rhamnose [periplasm]
   Genes: k141_597_36 or k141_61_23 or k141_949_212 or k141_965_57

238. Salmochelin SX via diffusion extracellular to periplasm
   Salmochelin-SX [extracellular space] <-> Salmochelin-SX [periplasm]
   Genes: k141_597_36 or k141_61_23 or k141_949_212

239. D-sorbitol transport via diffusion (extracellular to periplasm)
   D-Sorbitol [extracellular space] <-> D-Sorbitol [periplasm]
   Genes: k141_597_36 or k141_61_23 or k141_949_212 or k141_965_57

240. Selenate transport via diffusion (extracellular to periplasm)
   Selenate [extracellular space] <-> Selenate [periplasm]
   Genes: k141_597_36 or k141_61_23 or k141_949_212 or k141_965_57

241. L-serine transport via diffusion (extracellular to periplasm)
   L-Serine [extracellular space] <-> L-Serine [periplasm]
   Genes: k141_597_36 or k141_61_23 or k141_949_212 or k141_965_57

242. Shikimate transport via diffusion (extracellular to periplasm)
   Shikimate [extracellular space] <-> Shikimate [periplasm]
   Genes: k141_597_36 or k141_61_23 or k141_949_212 or k141_965_57

243. Selenite transport via diffusion (extracellular to periplasm)
   Selenite [extracellular space] <-> Selenite [periplasm]
   Genes: k141_597_36 or k141_61_23 or k141_949_212 or k141_965_57

244. Sulfite transport via diffusion (extracellular to periplasm)
   Sulfite [extracellular space] <-> Sulfite [periplasm]
   Genes: k141_597_36 or k141_61_23 or k141_949_212 or k141_965_57

245. Sulfate transport via diffusion (extracellular to periplasm)
   Sulfate [extracellular space] <-> Sulfate [periplasm]
   Genes: k141_597_36 or k141_61_23 or k141_949_212 or k141_965_57

246. Spermidine transport via diffusion (extracellular to periplasm)
   Spermidine [extracellular space] <-> Spermidine [periplasm]
   Genes: k141_597_36 or k141_61_23 or k141_949_212 or k141_965_57

247. Succinate transport via diffusion (extracellular to periplasm)
   Succinate [extracellular space] <-> Succinate [periplasm]
   Genes: k141_597_36 or k141_61_23 or k141_949_212 or k141_965_57

248. Sucrose transport transport via diffusion (extracellular to periplasm)
   Sucrose [extracellular space] <-> Sucrose [periplasm]
   Genes: k141_597_36 or k141_61_115 or k141_61_23 or k141_949_212 or k141_965_57

249. Sulfoaceate transport via diffusion (extracellular to periplasm)
   Sulfoacetate [extracellular space] <-> Sulfoacetate [periplasm]
   Genes: k141_597_36 or k141_61_23 or k141_770_120 or k141_949_212 or k141_965_57

250. D Tagatose transport via diffusion extracellular to periplasm
   D-Tagatose [extracellular space] <-> D-Tagatose [periplasm]
   Genes: k141_597_36 or k141_61_23 or k141_949_212

251. D-tartrate transport via diffusion (extracellular to periplasm)
   D-tartrate [extracellular space] <-> D-tartrate [periplasm]
   Genes: k141_597_36 or k141_61_23 or k141_949_212 or k141_965_57

252. Tartrate transport via diffusion (extracellular to periplasm)
   L-tartrate [extracellular space] <-> L-tartrate [periplasm]
   Genes: k141_597_36 or k141_61_23 or k141_949_212 or k141_965_57

253. Taurine transport via diffusion (extracellular to periplasm)
   Taurine [extracellular space] <-> Taurine [periplasm]
   Genes: k141_597_36 or k141_61_23 or k141_770_120 or k141_949_212 or k141_965_57

254. Thiocyanate transport via diffusion (extracellular to periplasm)
   Thiocyanate [extracellular space] <-> Thiocyanate [periplasm]
   Genes: k141_597_36 or k141_61_23 or k141_949_212 or k141_965_57

255. Tetrathionate transport via diffusion extracellular to periplasm
   Tetrathionate [extracellular space] <-> Tetrathionate [periplasm]
   Genes: k141_597_36 or k141_61_23 or k141_949_212

256. Thymidine transport via diffusion (extracellular to periplasm)
   Thymidine [extracellular space] <-> Thymidine [periplasm]
   Genes: k141_597_36 or k141_61_23 or k141_949_212 or k141_965_57

257. Thiamine transport via diffusion (extracellular to periplasm)
   Thiamin [extracellular space] <-> Thiamin [periplasm]
   Genes: k141_597_36 or k141_61_23 or k141_949_212 or k141_965_57

258. Phospho-L-threonine transport via diffusion (extracellular to periplasm)
   L-Threonine O-3-phosphate [extracellular space] <-> L-Threonine O-3-phosphate [periplasm]
   Genes: k141_597_36 or k141_61_23 or k141_949_212 or k141_965_57

259. L-threonine transport via diffusion (extracellular to periplasm)
   L-Threonine [extracellular space] <-> L-Threonine [periplasm]
   Genes: k141_597_36 or k141_61_23 or k141_949_212 or k141_965_57

260. Thymine transport via diffusion (extracellular to periplasm)
   Thymine [extracellular space] <-> Thymine [periplasm]
   Genes: k141_597_36 or k141_61_23 or k141_949_212 or k141_965_57

261. Trimethylamine N-oxide transport via diffusion (extracellular to periplasm)
   Trimethylamine N-oxide [extracellular space] <-> Trimethylamine N-oxide [periplasm]
   Genes: k141_597_36 or k141_61_23 or k141_949_212 or k141_965_57

262. Trimethylamine transport via diffusion (extracellular to periplasm)
   Trimethylamine [extracellular space] <-> Trimethylamine [periplasm]
   Genes: k141_597_36 or k141_61_23 or k141_949_212 or k141_965_57

263. Trehalose transport via diffusion (extracellular to periplasm)
   Trehalose [extracellular space] <-> Trehalose [periplasm]
   Genes: k141_597_36 or k141_61_23 or k141_949_212 or k141_965_57

264. L-tryptophan transport via diffusion (extracellular to periplasm)
   L-Tryptophan [extracellular space] <-> L-Tryptophan [periplasm]
   Genes: k141_597_36 or k141_61_23 or k141_949_212 or k141_965_57

265. Thiosulfate transport via diffusion (extracellular to periplasm)
   Thiosulfate [extracellular space] <-> Thiosulfate [periplasm]
   Genes: k141_597_36 or k141_61_23 or k141_949_212 or k141_965_57

266. Tetracycline transport via diffusion (extracellular to periplasm)
   Tetracycline [extracellular space] <-> Tetracycline [periplasm]
   Genes: k141_597_36 or k141_61_23 or k141_949_212 or k141_965_57

267. Tyramine transport via diffusion (extracellular to periplasm)
   Tyramine [extracellular space] <-> Tyramine [periplasm]
   Genes: k141_597_36 or k141_61_23 or k141_949_212 or k141_965_57

268. Phopho-L-tyrosine transport via diffusion (extracellular to periplasm)
   Phosphotyrosine [extracellular space] <-> Phosphotyrosine [periplasm]
   Genes: k141_597_36 or k141_61_23 or k141_949_212 or k141_965_57

269. L-tyrosine transport via diffusion (extracellular to periplasm)
   L-Tyrosine [extracellular space] <-> L-Tyrosine [periplasm]
   Genes: k141_597_36 or k141_61_23 or k141_949_212 or k141_965_57

270. UDP-N-acetyl-D-glucosamine transport via diffusion (extracellular to periplasm)
   UDP-N-acetyl-D-glucosamine [extracellular space] <-> UDP-N-acetyl-D-glucosamine [periplasm]
   Genes: k141_597_36 or k141_61_23 or k141_949_212 or k141_965_57

271. UDP-N-acetyl-D-galactosamine transport via diffusion (extracellular to periplasm)
   UDP-N-acetyl-D-galactosamine [extracellular space] <-> UDP-N-acetyl-D-galactosamine [periplasm]
   Genes: k141_597_36 or k141_61_23 or k141_949_212 or k141_965_57

272. UDPgalactose transport via diffusion (extracellular to periplasm)
   UDPgalactose [extracellular space] <-> UDPgalactose [periplasm]
   Genes: k141_597_36 or k141_61_23 or k141_949_212 or k141_965_57

273. UDP-D-glucuronate transport via diffusion (extracellular to periplasm)
   UDP-D-glucuronate [extracellular space] <-> UDP-D-glucuronate [periplasm]
   Genes: k141_597_36 or k141_61_23 or k141_949_212 or k141_965_57

274. UDPglucose transport via diffusion (extracellular to periplasm)
   UDPglucose [extracellular space] <-> UDPglucose [periplasm]
   Genes: k141_597_36 or k141_61_23 or k141_949_212 or k141_965_57

275. UMP transport via diffusion (extracellular to periplasm)
   UMP [extracellular space] <-> UMP [periplasm]
   Genes: k141_597_36 or k141_61_23 or k141_949_212 or k141_965_57

276. Uric acid transport
   Urate [extracellular space] <-> Urate [periplasm]
   Genes: k141_597_36 or k141_61_23 or k141_949_212 or k141_965_57

277. Uracil transport via diffusion (extracellular to periplasm)
   Uracil [extracellular space] <-> Uracil [periplasm]
   Genes: k141_597_36 or k141_61_23 or k141_949_212 or k141_965_57

278. Urea transport via diffusion (extracellular to periplasm)
   Urea [extracellular space] <-> Urea [periplasm]
   Genes: k141_597_36 or k141_61_23 or k141_949_212 or k141_965_57

279. L-valine transport via diffusion (extracellular to periplasm)
   L-Valine [extracellular space] <-> L-Valine [periplasm]
   Genes: k141_597_36 or k141_61_23 or k141_949_212 or k141_965_57

280. Xanthine transport via diffusion (extracellular to periplasm)
   Xanthine [extracellular space] <-> Xanthine [periplasm]
   Genes: k141_597_36 or k141_61_23 or k141_949_212 or k141_965_57

281. XMP transport via diffusion (extracellular to periplasm)
   Xanthosine 5'-phosphate [extracellular space] <-> Xanthosine 5'-phosphate [periplasm]
   Genes: k141_597_36 or k141_61_23 or k141_949_212 or k141_965_57

282. Xanthosine transport via diffusion (extracellular to periplasm)
   Xanthosine [extracellular space] <-> Xanthosine [periplasm]
   Genes: k141_597_36 or k141_61_23 or k141_949_212 or k141_965_57

283. L-xylulose transport via diffusion (extracellular to periplasm)
   L-Xylulose [extracellular space] <-> L-Xylulose [periplasm]
   Genes: k141_597_36 or k141_61_23 or k141_949_212 or k141_965_57

284. D-xylose transport via diffusion (extracellular to periplasm)
   D-Xylose [extracellular space] <-> D-Xylose [periplasm]
   Genes: k141_597_36 or k141_61_23 or k141_949_212 or k141_965_57

285. Zinc (Zn+2) transport via diffusion (extracellular to periplasm)
   Zinc [extracellular space] <-> Zinc [periplasm]
   Genes: k141_597_36 or k141_61_23 or k141_949_212 or k141_965_57